Lysine metabolism in Providencia alcalifaciens Dmel2
Subsystem of EMBL GEMs Providencia alcalifaciens Dmel2, a genome-scale metabolic model of Providencia alcalifaciens Dmel2. It holds 8 reactions and 5 genes.
The model file names no subsystems; reactions are grouped by the subsystem or pathway that their identifiers have in BiGG, VMH, KEGG or MetaCyc, so a group may be only a fragment of its pathway.

reaction | equation | compartment | EC | gene rule | PMID
D Lysine2 oxoglutarate aminotransferase | 2-Oxoglutarate + D-Lysine <=> D-Glutamate + 6-Amino-2-oxohexanoate | cytosol | - | CO695_RS02170 [WP_006663296_1] | -
D Lysinepyruvate aminotransferase | Pyruvate + D-Lysine <=> D-Alanine + 6-Amino-2-oxohexanoate | cytosol | - | CO695_RS02170 [WP_006663296_1] | -
Lysine oxygenase | L-Lysine + O2 => CO2 + H+ + H2O + 5-Aminopentanamide | cytosol | 1.13.12.2 | - | -
APENTAMAH | H2O + 5-Aminopentanamide => 5-Aminopentanoate + Ammonia | cytosol | 3.5.1.30 | CO695_RS17855 [WP_006657709_1] | -
5-aminopentanoate:2-oxoglutarate aminotransferase | 2-Oxoglutarate + 5-Aminopentanoate <=> L-Glutamate + 5-Oxopentanoate | cytosol | 2.6.1.48 | - | -
Glutarate-semialdehyde:NAD+ oxidoreductase | H2O + Nicotinamide adenine dinucleotide + 5-Oxopentanoate => 2 H+ + Nicotinamide adenine dinucleotide - reduced + Glutarate | cytosol | 1.2.1.20 | CO695_RS00770 [WP_006657315_1] or cspE [WP_006662336_1] | -
Glutaryl-CoA synthetase | ATP + Coenzyme A + Glutarate => ADP + Phosphate + Glutaryl-CoA | cytosol | 6.2.1.6 | sucD [WP_006660448_1] | -
Glutaryl-CoA dehydrogenase (citosol) | Flavin adenine dinucleotide oxidized + H+ + Glutaryl-CoA => Crotonoyl-CoA + CO2 + Flavin adenine dinucleotide reduced | cytosol | 1.3.99.7 | - | -

Genes: CO695_RS17855, CO695_RS02170, sucD, CO695_RS00770, cspE